AGORA2 Prevotella amnii CRIS 21A A: Glutamate metabolism
Organism: Prevotella amnii CRIS 21A A
5 reactions and 7 genes.
Reactions are grouped by the subsystem they have in other AGORA2 strains.

reaction | equation | compartment | EC | gene rule | PMID
GLUR: glutamate racemase | D-Glutamate ⇌ L-glutamate | cytoplasm | 5.1.1.3 | murI [HMPREF9018_RS01725] | -
GLNS: Glutamine Synthetase | ATP + L-glutamate + Ammonium → ADP + L-glutamine + proton + hydrogenphosphate | cytoplasm | 6.3.1.2 | HMPREF9018_RS09130 or HMPREF9018_RS09855 | -
GLUN: glutaminase | L-glutamine + Water → L-glutamate + Ammonium | cytoplasm | 1.4.1.13, 1.4.7.1, 3.5.1.2, 3.5.1.38, 4.3.3.6, 6.3.4.2, 6.3.5.2, 6.3.5.4, 6.3.5.5 | HMPREF9018_RS04735 | -
GLUDy: glutamate dehydrogenase (NADP) | L-glutamate + Water + Nicotinamide adenine dinucleotide phosphate ⇌ 2-Oxoglutarate + proton + Nicotinamide adenine dinucleotide phosphate - reduced + Ammonium | cytoplasm | 1.4.1.4 | gdhA [HMPREF9018_RS00125] | -
GLUOX: L-Glutamate:NADP+ oxidoreductase (transaminating) | 2 L-glutamate + Nicotinamide adenine dinucleotide phosphate ⇌ 2-Oxoglutarate + L-glutamine + proton + Nicotinamide adenine dinucleotide phosphate - reduced | cytoplasm | 1.4.1.13 | HMPREF9018_RS09120 and gltA [HMPREF9018_RS08410] | -

Genes: HMPREF9018_RS09130, HMPREF9018_RS09855, gdhA, HMPREF9018_RS04735, HMPREF9018_RS09120, gltA, murI